Cardiolipin Biosynthesis CL(22:6(4Z,7Z,10Z,13Z,16Z,19Z)/18:0/22:5(4Z,7Z,10Z,13Z,16Z)/18:2(9Z,12Z)) (SMP0319744)

Organism: Mus musculus
Category: Metabolite Pathway / Metabolic

Description:
Cardiolipin (CL) is an important component of the inner mitochondrial membrane where it constitutes about 20% of the total lipid composition. It is essential for the optimal function of numerous enzymes that are involved in mitochondrial energy metabolism (Wikipedia). Cardiolipin biosynthesis occurs mainly in the mitochondria, but there also exists an alternative synthesis route for CDP-diacylglycerol that takes place in the endoplasmic reticulum. This second route may supplement this pathway. All membrane-localized enzymes are coloured dark green in the image. First, dihydroxyacetone phosphate (or glycerone phosphate) from glycolysis is used by the cytosolic enzyme glycerol-3-phosphate dehydrogenase [NAD(+)] to synthesize sn-glycerol 3-phosphate. Second, the mitochondrial outer membrane enzyme glycerol-3-phosphate acyltransferase esterifies an acyl-group to the sn-1 position of sn-glycerol 3-phosphate to form 1-acyl-sn-glycerol 3-phosphate (lysophosphatidic acid or LPA). Third, the enzyme 1-acyl-sn-glycerol-3-phosphate acyltransferase converts LPA into phosphatidic acid (PA or 1,2-diacyl-sn-glycerol 3-phosphate) by esterifying an acyl-group to the sn-2 position of the glycerol backbone. PA is then transferred to the inner mitochondrial membrane to continue cardiolipin synthesis. Fourth, magnesium-dependent phosphatidate cytidylyltransferase catalyzes the conversion of PA into CDP-diacylglycerol. Fifth, CDP-diacylglycerol--glycerol-3-phosphate 3-phosphatidyltransferase synthesizes phosphatidylglycerophosphate (PGP). Sixth, phosphatidylglycerophosphatase and protein-tyrosine phosphatase dephosphorylates PGP to form phosphatidylglycerol (PG). Last, cardiolipin synthase catalyzes the synthesis of cardiolipin by transferring a phosphatidyl group from a second CDP-diacylglycerol to PG. It requires a divalent metal cation cofactor.

Reactions among these elements:
1. Dihydroxyacetone phosphate + NADH => Glycerol 3-phosphate + NAD; catalysed by Glycerol-3-phosphate dehydrogenase [NAD(+)], cytoplasmic (Gpd1)
2. Docosahexaenoyl-CoA + Glycerol 3-phosphate => Coenzyme A + LysoPA(22:6(4Z,7Z,10Z,13Z,16Z,19Z)/0:0); catalysed by Glycerol-3-phosphate acyltransferase (Gpam)
3. LysoPA(22:6(4Z,7Z,10Z,13Z,16Z,19Z)/0:0) + Stearoyl-CoA => PA(22:6(4Z,7Z,10Z,13Z,16Z,19Z)/18:0) + Coenzyme A; catalysed by 1-Acyl-sn-glycerol-3-phosphate acyltransferase epsilon (Agpat5)
4. Cytidine triphosphate + PA(22:6(4Z,7Z,10Z,13Z,16Z,19Z)/18:0) => Pyrophosphate + CDP-DG(22:6(4Z,7Z,10Z,13Z,16Z,19Z)/18:0); catalysed by Phosphatidate cytidylyltransferase 2 (Cds2)
5. CDP-DG(22:6(4Z,7Z,10Z,13Z,16Z,19Z)/18:0) + Glycerol 3-phosphate => PGP(22:6(4Z,7Z,10Z,13Z,16Z,19Z)/18:0) + Cytidine monophosphate; catalysed by CDP-diacylglycerol--glycerol-3-phosphate 3-phosphatidyltransferase, mitochondrial (Pgs1)

Proteins:
Glycerol-3-phosphate dehydrogenase [NAD(+)], cytoplasmic (Gpd1, P13707); Glycerol-3-phosphate dehydrogenase [NAD(+)], cytoplasmic (Gpd1, Q5DTS5); 1-Acyl-sn-glycerol-3-phosphate acyltransferase epsilon (Agpat5, Q9D1E8); 1-acyl-sn-glycerol-3-phosphate acyltransferase epsilon (Agpat5, Q8CGN6); Phosphatidate cytidylyltransferase 2 (Cds2, Q99L43); Phosphatidate cytidylyltransferase 2 (Cds2, Q6NSU1); CDP-diacylglycerol--glycerol-3-phosphate 3-phosphatidyltransferase, mitochondrial (Pgs1, Q8BHF7); CDP-diacylglycerol--glycerol-3-phosphate 3-phosphatidyltransferase, mitochondrial (Pgs1, Q8R4R7); Phosphatidylglycerophosphatase and protein-tyrosine phosphatase 1 (Ptpmt1, Q66GT5); Phosphatidylglycerophosphatase and protein-tyrosine phosphatase 1 (Ptpmt1, Q9D622); Glycerol-3-phosphate acyltransferase; Cardiolipin synthase

Genes in the diagram:
Gpam, Crls1

Metabolites:
CDP-DG(22:5(4Z,7Z,10Z,13Z,16Z)/18:2(9Z,12Z)); CDP-DG(22:6(4Z,7Z,10Z,13Z,16Z,19Z)/18:0); Coenzyme A; Cytidine monophosphate; Cytidine triphosphate; Dihydroxyacetone phosphate; Docosahexaenoyl-CoA; Glycerol 3-phosphate; Hydrogen Ion; LysoPA(22:6(4Z,7Z,10Z,13Z,16Z,19Z)/0:0); NAD; NADH; PA(22:6(4Z,7Z,10Z,13Z,16Z,19Z)/18:0); PG(16:0/16:0); PGP(22:6(4Z,7Z,10Z,13Z,16Z,19Z)/18:0); Phosphate; Pyrophosphate; Stearoyl-CoA; Water

References:
PMID 3027100, PMID 3755721, PMID 3015943, PMID 1721057, PMID 16682971, PMID 16141072